Phosphotransferase system (PTS) - Alteromonas sp. I4
KEGG pathway alto02060
Organism: Alteromonas sp. I4 (Prokaryotes > Bacteria > other Gammaproteobacteria > Alteromonas)
The steps and any description are KEGG's general ones. This genome's genes are matched to them by orthology.
Only part of this genome's gene assignments is listed here.
Class: Environmental Information Processing > Membrane transport

Interactions and regulation (reference wiring, genes placed by orthology)
  ptsI-1 activates npr by phosphorylation.
  npr activates ptsN by phosphorylation.
  Nitrogen is linked to ptsN (relation type not given).

Genes
  ptsN (AltI4_34330): nitrogen PTS system EIIA component [K02806; EC 2.7.1.-]
  ptsI-1 (AltI4_06650): phosphotransferase system, enzyme I, PtsP [K08484; EC 2.7.3.9]
  npr (AltI4_34350): phosphocarrier protein NPr [K08485]
